Phenylalanine, tyrosine and tryptophan biosynthesis in Clostridium paraputrificum
Subsystem of Clostridium_paraputrificum (ChildrenGutMicrobialGEMs), a genome-scale metabolic model of Clostridium paraputrificum. It holds 18 reactions.

1. Phosphoenolpyruvate:D-erythrose-4-phosphate (rxn01332), EC 2.5.1.54
   H2O + Phosphoenolpyruvate + D-Erythrose4-phosphate → H+ + Phosphate + DAHP  (cytosol)
   KEGG R01826

2. 2-Dehydro-3-deoxy-D-arabino-heptonate 7-phosphate phosphate-lyase (rxn02212), EC 4.2.3.4
   DAHP → H+ + Phosphate + 5-Dehydroquinate  (cytosol)
   KEGG R03083

3. 3-Dehydroquinate hydro-lyase (rxn02213), EC 4.2.1.10
   5-Dehydroquinate → H2O + 3-Dehydroshikimate  (cytosol)
   KEGG R03084

4. Shikimate:NADP+ 5-oxidoreductase (rxn01740), EC 1.1.1.25
   NADP + Shikimate ⇌ H+ + NADPH + 3-Dehydroshikimate  (cytosol)
   KEGG R02413

5. L-Aspartate:2-oxoglutarate aminotransferase (rxn01270), EC 2.6.1.57
   Oxaloacetate + Pretyrosine ⇌ L-Aspartate + Prephenate  (cytosol)
   KEGG R01731

6. Prephenate hydro-lyase (decarboxylating) (rxn01000), EC 4.2.1.51
   H+ + Prephenate → H2O + CO2 + Phenylpyruvate  (cytosol)
   KEGG R01373

7. Prephenate:NADP+ oxidoreductase(decarboxylating) (rxn01269), EC 1.3.1.13
   NADP + Prephenate → NADPH + CO2 + p-hydroxyphenylpyruvate  (cytosol)
   KEGG R01730

8. Prephenate:NAD+ oxidoreductase(decarboxylating) (rxn01268), EC 1.3.1.12
   NAD + Prephenate → NADH + CO2 + p-hydroxyphenylpyruvate  (cytosol)
   KEGG R01728

9. ATP:shikimate 3-phosphotransferase (rxn01739), EC 2.7.1.71
   ATP + Shikimate ⇌ ADP + 3-phosphoshikimate  (cytosol)
   KEGG R02412

10. Phosphoenolpyruvate:3-phosphoshikimate (rxn02476), EC 2.5.1.19
   Phosphoenolpyruvate + 3-phosphoshikimate ⇌ H+ + Phosphate + 5-O--1-Carboxyvinyl-3-phosphoshikimate  (cytosol)
   KEGG R03460

11. 5-O-(1-Carboxyvinyl)-3-phosphoshikimate phosphate-lyase (rxn01255), EC 4.2.3.5
   5-O--1-Carboxyvinyl-3-phosphoshikimate → H+ + Phosphate + Chorismate  (cytosol)
   KEGG R01714

12. Chorismate pyruvate-lyase (amino-accepting) (rxn00726), EC 4.1.3.27
   NH3 + Chorismate ⇌ H+ + H2O + Pyruvate + Anthranilate  (cytosol)
   KEGG R00985

13. N-(5-Phospho-D-ribosyl)anthranilate:pyrophosphate (rxn00791), EC 2.4.2.18
   PPi + N-5-phosphoribosyl-anthranilate ⇌ PRPP + Anthranilate  (cytosol)
   KEGG R01073

14. Chorismate pyruvate-lyase (amino-accepting) (rxn00727), EC 4.1.3.27
   L-Glutamine + Chorismate → H+ + L-Glutamate + Pyruvate + Anthranilate  (cytosol)
   KEGG R00986

15. N-(5-Phospho-beta-D-ribosyl)anthranilate ketol-isomerase (rxn02508), EC 5.3.1.24
   N-5-phosphoribosyl-anthranilate ⇌ 1-(2-carboxyphenylamino)-1-deoxyribulose 5-phosphate  (cytosol)
   KEGG R03509

16. 1-(2-Carboxyphenylamino)-1-deoxy-D-ribulose-5-phosphate (rxn02507), EC 4.1.1.48
   H+ + 1-(2-carboxyphenylamino)-1-deoxyribulose 5-phosphate ⇌ H2O + CO2 + Indoleglycerol phosphate  (cytosol)
   KEGG R03508

17. (1S,2R)-1-C-(indol-3-yl)glycerol 3-phosphate (rxn01682), EC 4.1.2.8
   Indoleglycerol phosphate ⇌ Glyceraldehyde3-phosphate + indol  (cytosol)
   KEGG R02340

18. L-Serine hydro-lyase (adding indoleglycerol-phosphate) (rxn00474), EC 4.2.1.122
   L-Serine + indol → H2O + L-Tryptophan  (cytosol)
   KEGG R00674